One subsystem of EMBL GEMs Rhizobium selenitireducens ATCC BAA 1503, a genome-scale metabolic model of Rhizobium selenitireducens ATCC BAA 1503: 11 reactions and 8 genes.
The model file names no subsystems; reactions are grouped by the subsystem or pathway that their identifiers have in BiGG, VMH, KEGG or MetaCyc, so a group may be only a fragment of its pathway.

1. Murein D,D-carboxypeptidase (murein5p3p) (periplasm), EC 3.4.16.4
   H2O + Two linked disacharide pentapeptide and tripeptide murein units (uncrosslinked, middle of chain) -> D-Alanine + Two linked disacharide tetrapeptide and tripeptide murein units (uncrosslinked, middle of chain)  (periplasm)
   Genes: WP_028735198.1 or WP_028736907.1

2. Murein L,D-carboxypeptidase (murein4p3p) (periplasm), EC 3.4.17.13
   H2O + Two linked disacharide tetrapeptide and tripeptide murein units (uncrosslinked, middle of chain) -> D-Alanine + Two linked disacharide tripeptide murein units (uncrosslinked, middle of chain)  (periplasm)

3. Murein polymerizing transglycosylase
   2 Undecaprenyl-diphospho-N-acetylmuramoyl-(N-acetylglucosamine)-L-ala-D-glu-meso-2,6-diaminopimeloyl-D-ala-D-ala [cytosol] -> 2 H+ [cytosol] + 2 Undecaprenyl diphosphate [cytosol] + Two linked disacharide pentapeptide murein units (uncrosslinked, middle of chain) [periplasm]
   Genes: WP_028735564.1 or WP_028735914.1 or WP_028737420.1 or WP_028737996.1 or (WP_028737996.1 and WP_028738784.1)

4. Murein crosslinking transpeptidase 1A:(A2pm->D-ala) (periplasm)
   Two linked disacharide pentapeptide murein units (uncrosslinked, middle of chain) -> D-Alanine + Two disacharide linked murein units, pentapeptide crosslinked tetrapeptide (A2pm->D-ala) (middle of chain)  (periplasm)

5. Murein D,D-carboxypeptidase (murein5px4p) (periplasm), EC 3.4.16.4
   H2O + Two disacharide linked murein units, pentapeptide crosslinked tetrapeptide (A2pm->D-ala) (middle of chain) -> D-Alanine + Two disacharide linked murein units, tetrapeptide corsslinked tetrapeptide (A2pm->D-ala) (middle of chain)  (periplasm)
   Genes: WP_028735198.1 or WP_028736907.1

6. Murein crosslinking transpeptidase 1B:(A2pm->A2pm) (periplasm)
   Two linked disacharide pentapeptide murein units (uncrosslinked, middle of chain) -> D-Alanyl-D-alanine + Two disacharide linked murein units, pentapeptide corsslinked tripeptide (A2pm->A2pm) (middle of chain)  (periplasm)

7. Murein D,D-carboxypeptidase (murein5p5p) (periplasm), EC 3.4.16.4
   H2O + Two linked disacharide pentapeptide murein units (uncrosslinked, middle of chain) -> D-Alanine + Two linked disacharide pentapeptide and tetrapeptide murein units (uncrosslinked, middle of chain)  (periplasm)
   Genes: WP_028735198.1 or WP_028736907.1

8. Murein D,D-carboxypeptidase (murein5p4p) (periplasm), EC 3.4.16.4
   H2O + Two linked disacharide pentapeptide and tetrapeptide murein units (uncrosslinked, middle of chain) -> D-Alanine + Two linked disacharide tetrapeptide murein units (uncrosslinked, middle of chain)  (periplasm)
   Genes: WP_028735198.1 or WP_028736907.1

9. Murein polymerizing transglycosylase 2 (three linked units)
   Undecaprenyl-diphospho-N-acetylmuramoyl-(N-acetylglucosamine)-L-ala-D-glu-meso-2,6-diaminopimeloyl-D-ala-D-ala [cytosol] + Two linked disacharide pentapeptide murein units (uncrosslinked, middle of chain) [periplasm] -> H+ [cytosol] + Undecaprenyl diphosphate [cytosol] + Three linked disacharide pentapeptide murein units (uncrosslinked, middle of chain) [periplasm]
   Genes: WP_028737996.1 or WP_084638539.1 or (WP_028737996.1 and WP_028738784.1)

10. Murein crosslinking transpeptidase 1A:(A2pm->D-ala) (periplasm)
   Three linked disacharide pentapeptide murein units (uncrosslinked, middle of chain) -> 2 D-Alanine + Three disacharide linked murein units (pentapeptide crosslinked tetrapeptide (A2pm->D-ala) tetrapeptide corsslinked tetrapeptide (A2pm->D-ala)) (middle of chain)  (periplasm)

11. Murein D,D-carboxypeptidase (murein5px4px4p) (periplasm), EC 3.4.16.4
   H2O + Three disacharide linked murein units (pentapeptide crosslinked tetrapeptide (A2pm->D-ala) tetrapeptide corsslinked tetrapeptide (A2pm->D-ala)) (middle of chain) -> D-Alanine + Three disacharide linked murein units (tetrapeptide crosslinked tetrapeptide (A2pm->D-ala) & tetrapeptide corsslinked tetrapeptide (A2pm->D-ala)) (middle of chain)  (periplasm)
   Genes: WP_028735198.1 or WP_028736907.1

Subsystem: Murein Biosynthesis